gluconeogenesis III in Bacteroides ovatus
Subsystem of Generated by homology with MetaCyc database (JunGeng/Microbiota-D3), a genome-scale metabolic model of Bacteroides ovatus. It holds 9 reactions and 11 genes.

1. 2,3-bisphosphoglycerate-dependent phosphoglycerate mutase, EC 5.4.2.11
   2-phospho-D-glycerate <=> 3-phospho-D-glycerate  (system)
   Genes: gpmA

2. phosphoglycerate kinase;3-phosphoglycerate kinase, EC 2.7.2.3
   ATP + 3-phospho-D-glycerate <=> ADP + 3-phospho-D-glyceroyl-phosphate  (system)
   Genes: Bovatus_RS08545

3. glyceraldehyde-3-phosphate dehydrogenase;NAD-dependent glyceraldehyde-3-phosphate dehydrogenase;NAD+-dependent glyceraldehyde-3-phosphate dehydrogenase;glyceraldehyde 3-phosphate dehydrogenase, EC 1.2.1.12
   D-glyceraldehyde 3-phosphate + NAD+ + phosphate <=> 3-phospho-D-glyceroyl-phosphate + NADH + H+  (system)
   Genes: gap

4. fructose-bisphosphate aldolase;fructose-1,6-bisphosphate aldolase;D-fructose-1,6-bisphosphate D-glyceraldehyde-3-phosphate-lyase (glycerone-phosphate-forming);fructose bisphosphate aldolase;D-fructose 1,6-bisphosphate aldolase, EC 4.1.2.13
   beta-D-fructose 1,6-bisphosphate <=> glycerone phosphate + D-glyceraldehyde 3-phosphate  (system)
   Genes: Bovatus_RS25180

5. triose phosphate isomerase;D-glyceraldehyde-3-phosphate aldose-ketose-isomerase;triosephosphate isomerase;triose-phosphate isomerase, EC 5.3.1.1
   D-glyceraldehyde 3-phosphate <=> glycerone phosphate  (system)
   Genes: tpiA

6. enolase;phosphoglycerate enolase;phosphopyruvate hydratase, EC 4.2.1.11
   2-phospho-D-glycerate <=> phosphoenolpyruvate + H2O  (system)
   Genes: eno

7. pyruvate carboxylase, EC 6.4.1.1
   ATP + hydrogencarbonate + pyruvate => ADP + oxaloacetate + H+ + phosphate  (system)
   Genes: Bovatus_RS08700 or accC or accC or Bovatus_RS15065

8. malate dehydrogenase;malate dehydrogenase (NAD-linked);malate dehydrogenase (NAD), EC 1.1.1.37
   (S)-malate + NAD+ <=> NADH + oxaloacetate + H+  (system)
   Genes: mdh

9. phosphohexose isomerase;phosphoglucose isomerase;glucose-6-phosphate isomerase;Glucose-6-phosphate isomerase;glucose 6-phosphate isomerase, EC 5.3.1.9
   D-glucose-6-phosphate <=> beta-D-fructofuranose 6-phosphate  (system)
   Genes: Bovatus_RS10660